Fermentations: Lactate in Shewanella oneidensis
Subsystem of Shewanella oneidensis MR-1 SEED model (ModelSEED/ProjectNotebooks), a genome-scale metabolic model of Shewanella oneidensis. It holds 3 reactions and 2 genes.

1. D-Xylulose 5-phosphate D-glyceraldehyde-3-phosphate-lyase (rxn01187), EC 4.1.2.9
   Phosphate + H+ + D-Xylulose5-phosphate → H2O + Glyceraldehyde3-phosphate + Acetylphosphate  (cytosol)
   Genes: peg.3230

2. D-Fructose-6-phosphate D-erythrose-4-phosphate-lyase (rxn00548), EC 4.1.2.9
   Phosphate + H+ + D-fructose-6-phosphate ⇌ H2O + Acetylphosphate + D-Erythrose4-phosphate  (cytosol)
   Genes: peg.3230

3. (R)-Lactate:NAD+ oxidoreductase (rxn00500), EC 1.1.1.28
   NAD + D-Lactate ⇌ NADH + Pyruvate + H+  (cytosol)
   Genes: peg.904

Genes: peg.3230, peg.904